Glycine, serine, alanine, and threonine metabolism in Streptococcus mutans TCI 70
Subsystem of AGORA2 Streptococcus mutans TCI 70, a genome-scale metabolic model of Streptococcus mutans TCI 70, version 2.01. It holds 13 reactions and 23 genes.

reaction | equation | compartment | EC | gene rule | PMID
aspartate kinase, irreversible | L-aspartate + ATP → 4-Phospho-L-aspartate + ADP | cytosol | - | K59_RS0107675 or (K59_RS0102910 or WP_019322513.1) | -
aspartate-semialdehyde dehydrogenase | L-Aspartate 4-semialdehyde + Nicotinamide adenine dinucleotide phosphate + hydrogenphosphate ⇌ 4-Phospho-L-aspartate + proton + Nicotinamide adenine dinucleotide phosphate - reduced | cytosol | 1.2.1.11 | (WP_002305228.1 or K59_RS0104305) or (WP_002305228.1 or K59_RS0104305) | -
choline dehydrogenase | Choline + Nicotinamide adenine dinucleotide → betaine aldehyde + proton + Nicotinamide adenine dinucleotide - reduced | cytosol | 1.1.1.-, 1.1.1.1 | K59_RS0108150 or K59_RS0100605 | -
glycine cleavage complex | S-Aminomethyldihydrolipoylprotein + 5,6,7,8-Tetrahydrofolate → Dihydrolipolprotein + 5,10-Methylenetetrahydrofolate + Ammonium | cytosol | 2.1.2.10 | K59_RS0100195 or WP_002267558.1 | -
Glycine Hydroxymethyltransferase, Reversible | L-serine + 5,6,7,8-Tetrahydrofolate ⇌ Glycine + Water + 5,10-Methylenetetrahydrofolate | cytosol | 2.1.2.1 | WP_019322583.1 or K59_RS0104750 | -
homoserine dehydrogenase (NADH) | L-homoserine + Nicotinamide adenine dinucleotide ⇌ L-Aspartate 4-semialdehyde + proton + Nicotinamide adenine dinucleotide - reduced | cytosol | 1.1.1.3 | (WP_002262829.1 or K59_RS0104195) or (WP_002262829.1 or K59_RS0104195) | -
homoserine dehydrogenase (NADPH) | L-homoserine + Nicotinamide adenine dinucleotide phosphate ⇌ L-Aspartate 4-semialdehyde + proton + Nicotinamide adenine dinucleotide phosphate - reduced | cytosol | 1.1.1.3 | (WP_002262829.1 or K59_RS0104195) or (WP_002262829.1 or K59_RS0104195) | -
homoserine kinase | ATP + L-homoserine → ADP + proton + O-phosphonato-L-homoserine(2-) | cytosol | 2.7.1.39 | thrB or K59_RS0104200 | -
Threonine Synthase | Water + O-phosphonato-L-homoserine(2-) → hydrogenphosphate + L-threonine | cytosol | 4.2.3.1 | K59_RS0100300 or WP_002264685.1 | -
L-Threonine Deaminase | L-threonine → 2-Oxobutanoate + Ammonium | cytosol | 4.3.1.19 | K59_RS0100895 or WP_002262759.1 | -
3-Phospho-D-glycerateNAD+ 2-oxidoreductase | 3-Phospho-D-glycerate + Nicotinamide adenine dinucleotide ⇌ 3-phosphonatooxypyruvate(3-) + proton + Nicotinamide adenine dinucleotide - reduced | cytosol | 1.1.1.95 | K59_RS0107230 or WP_002265966.1 | -
Phosphoserine Transaminase | 3-phosphonatooxypyruvate(3-) + L-glutamate → 2-Oxoglutarate + O-Phospho-L-serine | cytosol | 2.6.1.52 | K59_RS0107245 | -
Phosphoserine Phosphatase (L-Serine) | Water + O-Phospho-L-serine → hydrogenphosphate + L-serine | cytosol | 3.1.3.3 | K59_RS0105560 | -

Genes: WP_002305228.1, K59_RS0104305, K59_RS0107675, K59_RS0102910, WP_019322513.1, K59_RS0108150, K59_RS0100605, K59_RS0100195, WP_002267558.1, WP_019322583.1, K59_RS0104750, WP_002262829.1, K59_RS0104195, thrB, K59_RS0104200, K59_RS0107230, WP_002265966.1, K59_RS0107245, K59_RS0105560, K59_RS0100895, WP_002262759.1, K59_RS0100300, WP_002264685.1